Squalene and cholesterol synthesis in Lactococcus garvieae 8831
Subsystem of AGORA2 Lactococcus garvieae 8831, a genome-scale metabolic model of Lactococcus garvieae 8831, version 2.01. It holds 7 reactions and 14 genes.
Reactions are grouped by the subsystem they have in other AGORA2 strains.

1. (2E,6E)-farnesyl-diphosphate diphosphate-lyase(alpha-farnesene-forming)
   Farnesyl diphosphate <-> alpha-Farnesene + Diphosphate  (cytoplasm)
   Genes: LG8831_RS0101535 or WP_019293104.1

2. Hydroxymethylglutaryl CoA reductase (ir), EC 1.1.1.88
   2 proton + Hydroxymethylglutaryl-CoA + 2 Nicotinamide adenine dinucleotide - reduced -> Coenzyme A + (R)-mevalonate + 2 Nicotinamide adenine dinucleotide  (cytoplasm)
   Genes: LG8831_RS0104775

3. Mevalonate Kinase (ATP) Cytosol
   ATP + (R)-mevalonate -> (R)-5-phosphonatomevalonate(3-) + ADP + proton  (cytoplasm)
   Genes: WP_019291344.1 or LG8831_RS0107035 or WP_029345684.1 or LG8831_RS0103025

4. Phosphomevalonate Kinase, Cytosol
   (R)-5-phosphonatomevalonate(3-) + ATP -> (R)-5-Diphosphomevalonate + ADP  (cytoplasm)
   Genes: LG8831_RS0107050 or WP_019291340.1

5. Diphosphomevalonate Decarboxylase, Cytosol
   (R)-5-Diphosphomevalonate + ATP -> ADP + Carbon dioxide + Isopentenyl diphosphate + hydrogenphosphate  (cytoplasm)
   Genes: WP_019293866.1 or LG8831_RS0107045

6. Isopentenyl-Diphosphate D-Isomerase, EC 5.3.3.2
   Isopentenyl diphosphate <-> Dimethylallyl diphosphate  (cytoplasm)
   Genes: LG8831_RS0107055

7. Hydroxymethylglutaryl CoA synthase, EC 2.3.3.10
   Coenzyme A + proton + Hydroxymethylglutaryl-CoA <-> Acetoacetyl-CoA + Acetyl-CoA + Water  (cytoplasm)
   Genes: LG8831_RS0104785 or WP_019293595.1